MetaCyc:L-glutamate biosynthesis V in an organism or community that the file does not name
Subsystem of Model Exported from COBRA Toolbox (emilpaulitz/PCM), a genome-scale metabolic model of an organism or community that the file does not name. It holds 3 reactions and 3 genes.

1. L-glutamate:ferredoxin oxidoreductase (transaminating) (R00021_EXP_1), EC 1.4.7.1
   alpha-Ketoglutarate, 2-Oxoglutarate + Glutamine + 2 H+, proton + 2 Reduced ferredoxin + 0.30047 prot_G00581 -> 2 Glutamate + 2 Oxidized ferredoxin  (chloroplast)
   Genes: ATws_4_2G39800

2. L-glutamate:ferredoxin oxidoreductase (transaminating) (R00021_EXP_2), EC 1.4.7.1
   alpha-Ketoglutarate, 2-Oxoglutarate + Glutamine + 2 H+, proton + 2 Reduced ferredoxin + 0.298901 prot_G01234 -> 2 Glutamate + 2 Oxidized ferredoxin  (chloroplast)
   Genes: ATws_4_5G13010

3. L-glutamate:ferredoxin oxidoreductase (transaminating) (R00021_EXP_3), EC 1.4.7.1
   alpha-Ketoglutarate, 2-Oxoglutarate + Glutamine + 2 H+, proton + 2 Reduced ferredoxin + 0.409499 prot_G01415 -> 2 Glutamate + 2 Oxidized ferredoxin  (chloroplast)
   Genes: ATws_4_5G52030

Genes: ATws_4_2G39800, ATws_4_5G13010, ATws_4_5G52030